GCA_025147325.1 (dienerlab/2026_strain_course): urea cycle
Organism: an organism or community that the file does not name
4 reactions and 5 genes.

- CO2 + H2O + 2 ATP + NH3 => 3 H+ + 2 ADP + Phosphate + Carbamoylphosphate in the cytosol. Carbon-dioxide:ammonia ligase (ADP-forming,carbamate-phosphorylating) (EC 6.3.4.16), encoded by CP102262_1_1125 or CP102262_1_2191.
- ATP + L-Aspartate + Citrulline => 2 H+ + AMP + PPi + L-Argininosuccinate in the cytosol. L-Citrulline:L-aspartate ligase (AMP-forming) (EC 6.3.4.5), encoded by CP102262_1_992.
- L-Argininosuccinate <=> Fumarate + L-Arginine in the cytosol. 2-(Nomega-L-arginino)succinate arginine-lyase (fumarate-forming) (EC 4.3.2.1), encoded by CP102262_1_983.
- 2 ATP + H2CO3 + NH3 => 2 H+ + 2 ADP + Phosphate + Carbamoylphosphate in the cytosol. rxn07456 (EC 6.3.5.5), encoded by (CP102262_1_1125 or CP102262_1_2191) and CP102262_1_2190.

Genes: CP102262_1_1125, CP102262_1_2191, CP102262_1_983, CP102262_1_992, CP102262_1_2190